Biosynthesis of siderophore group nonribosomal peptides in Staphylococcus haemolyticus (strain JCSC1435)
Subsystem of Path2Models BMID000000140587, a genome-scale metabolic model of Staphylococcus haemolyticus (strain JCSC1435). It holds 1 reaction and 2 genes.
The model assigns no subsystems; reactions are grouped by the KEGG pathway of their KEGG reaction, so a group may be only a fragment of its pathway. Arrows are two-way because the pipeline did not curate directions.

- chorismate(2-) <=> isochorismate(2-) in the intracellular. chorismate hydroxymutase (EC 5.4.4.2, 5.4.99.6), encoded by SH1920 or MetaCyc_GJX7_1975_MONOMER.

Genes: SH1920, MetaCyc_GJX7_1975_MONOMER